Caccosoma_faecigallinarum_corn_gapFilled_adapted (ParkinsonLab/Chicken_microbiome): cis-genanyl-CoA degradation
Organism: an organism or community that the file does not name
3 reactions.

- ATP + CoA + Acetate => H+ + AMP + PPi + Acetyl-CoA in the cytosol. Acetate:CoA ligase (AMP-forming) (EC 6.2.1.1), no gene assigned. KEGG R00235; MetaNetX MNXR95413.
- ATP + Acetate => PPi + Acetyl adenylate in the cytosol. ATP:acetate adenylyltransferase (EC 6.2.1.1), no gene assigned. KEGG R00316; MetaNetX MNXR105307.
- CoA + Acetyl adenylate => H+ + AMP + Acetyl-CoA in the cytosol. acetyl adenylate:CoA acetyltransferase (EC 6.2.1.1), no gene assigned. KEGG R00236; MetaNetX MNXR105304.